AGORA 1.03 Olsenella profusa F019501: Glycerophospholipid metabolism
Organism: Olsenella profusa F019501
120 reactions and 21 genes.

- 14-methyl-hexa-decanoyl-ACP + CoA <=> acyl carrier protein + fa12coa,Anteiso-C17:0 CoA Anteisoheptadecanoyl-CoA in the cytosol. 14-methyl-hexa-decanoyl-ACP[acyl-carrier-protein] transferase, encoded by g.207382.CDS.1754.
- 2-methylbutanoyl-CoA(4-) + acyl carrier protein <=> 2-methylbutanoyl-ACP,2-methylbutyryl-ACP + CoA in the cytosol. 2-methylbutanoyl-CoA[acyl-carrier-protein] transferase, encoded by g.207382.CDS.1754.
- 12-methyl-tetra-decanoyl-ACP + CoA <=> acyl carrier protein + fa4coa,Anteiso-C15:0 CoA Anteisopentadecanoyl-CoA in the cytosol. 12-methyl-tetra-decanoyl-ACP[acyl-carrier-protein] transferase, encoded by g.207382.CDS.1754.
- acyl carrier protein + isobutyryl-CoA(4-) <=> 2-methylpropionyl-ACP,isobutyryl-ACP + CoA in the cytosol. 2-methylpropionyl-CoA[acyl-carrier-protein] transferase, encoded by g.207382.CDS.1754.
- 14-methyl-pentadecanoyl-ACP + CoA <=> acyl carrier protein + fa6coa,Iso-C16:0 CoA Isohexadecanoyl-CoA in the cytosol. 14-methyl-pentadecanoyl-ACP[acyl-carrier-protein] transferase, encoded by g.207382.CDS.1754.
- 15-methyl-hexa-decanoyl-ACP + CoA <=> acyl carrier protein + fa11coa, Iso-C17:0 CoA Isoheptadecanoyl-CoA in the cytosol. 15-methyl-hexa-decanoyl-ACP[acyl-carrier-protein] transferase, encoded by g.207382.CDS.1754.
- 13-methyl-tetra-decanoyl-ACP + CoA <=> acyl carrier protein + fa3coa,Iso-C15:0 CoA Isopentadecanoyl-CoA in the cytosol. 13-methyl-tetra-decanoyl-ACP[acyl-carrier-protein] transferase, encoded by g.207382.CDS.1754.
- 12-methyl-tridecanoyl-ACP + CoA <=> acyl carrier protein + fa1coa,Iso-C14:0 CoA Isotetradecanoyl-CoA in the cytosol. 12-methyl-tridecanoyl-ACP[acyl-carrier-protein] transferase, encoded by g.207382.CDS.1754.
- acyl carrier protein + Isovaleryl-CoA <=> 3-methylbutanoyl-ACP,isovaleryl-ACP + CoA in the cytosol. 3-methylbutanoyl-CoA[acyl-carrier-protein] transferase, encoded by g.207382.CDS.1754.
- CoA + Palmitoyl-ACP (n-C16:0ACP) <=> acyl carrier protein + Palmitoyl-CoA (n-C16:0CoA) in the cytosol. hexadecanoyl-ACP[acyl-carrier-protein] transferase, encoded by g.207382.CDS.1754.
- CoA + Octadecanoyl-ACP (n-C18:0ACP) <=> acyl carrier protein + Stearoyl-CoA (n-C18:0CoA) in the cytosol. stearyl-ACP[acyl-carrier-protein] transferase, encoded by g.207382.CDS.1754.
- CoA + Myristoyl-ACP (n-C14:0ACP) <=> acyl carrier protein + Tetradecanoyl-CoA (n-C14:0CoA) in the cytosol. tetradecanoyl-ACP[acyl-carrier-protein] transferase, encoded by g.207382.CDS.1754.
- 1-tetradecanoyl-sn-glycerol 3-phosphate + Tetradecanoyl-CoA (n-C14:0CoA) => CoA + 1,2-ditetradecanoyl-sn-glycerol 3-phosphate in the cytosol. myristoyl-1-acylglycerol-3-phosphate O-acyltransferase, encoded by g.207382.CDS.684.
- CTP + H+ + 1,2-ditetradecanoyl-sn-glycerol 3-phosphate => CDP-1,2-ditetradecanoylglycerol + Diphosphate in the cytosol. CDP-diacylglycerol synthetase (n-C14:0) (EC 2.7.7.41), encoded by g.207382.CDS.675.
- CDP-1,2-ditetradecanoylglycerol + Glycerol 3-phosphate => CMP + H+ + Phosphatidylglycerophosphate (ditetradecanoyl, n-C14:0) in the cytosol. Phosphatidylglycerol synthase (n-C14:0), encoded by g.207382.CDS.2113 or g.207382.CDS.2248.
- H2O + Phosphatidylglycerophosphate (ditetradecanoyl, n-C14:0) => Phosphatidylglycerol (ditetradecanoyl, n-C14:0) + phosphate in the cytosol. phosphatidylglycerol phosphate phosphatase (n-C14:0), encoded by g.207382.CDS.858.
- CDP-1,2-ditetradecanoylglycerol + L-serine => CMP + H+ + phosphatidylserine (ditetradecanoyl, n-C14:0) in the cytosol. Phosphatidylserine syntase (n-C14:0), no gene assigned.
- H+ + phosphatidylserine (ditetradecanoyl, n-C14:0) => CO2 + phosphatidylethanolamine (ditetradecanoyl, n-C14:0) in the cytosol. Phosphatidylserine decarboxylase (n-C14:0), no gene assigned.
- 1-octadecanoyl-sn-glycerol 3-phosphate + Stearoyl-CoA (n-C18:0CoA) => CoA + 1,2-dioctadecanoyl-sn-glycerol 3-phosphate in the cytosol. stearoyl-1-acylglycerol-3-phosphate O-acyltransferase, encoded by g.207382.CDS.684.
- CTP + H+ + 1,2-dioctadecanoyl-sn-glycerol 3-phosphate => CDP-1,2-dioctadecanoylglycerol + Diphosphate in the cytosol. CDP-diacylglycerol synthetase (n-C18:0) (EC 2.7.7.41), encoded by g.207382.CDS.675.
- CDP-1,2-dioctadecanoylglycerol + Glycerol 3-phosphate => CMP + H+ + Phosphatidylglycerophosphate (dioctadecanoyl, n-C18:0) in the cytosol. Phosphatidylglycerol synthase (n-C18:0) (EC 2.7.8.5), encoded by g.207382.CDS.2248 or g.207382.CDS.2113.
- H2O + Phosphatidylglycerophosphate (dioctadecanoyl, n-C18:0) => Phosphatidylglycerol (dioctadecanoyl, n-C18:0) + phosphate in the cytosol. phosphatidylglycerol phosphate phosphatase (n-C18:0) (EC 3.1.3.27), encoded by g.207382.CDS.858.
- 2 Phosphatidylglycerol (dioctadecanoyl, n-C18:0) <=> cardiolipin (tetraoctadecanoyl, n-C18:0) + Glycerol in the cytosol. stearoyl-cardiolipin synthase, encoded by unknown gene.
- 2 Phosphatidylglycerol (14-methyl-hexadecanoyl, anteiso-C17) <=> cardiolipin (14-methyl-hexadecanoyl, anteiso-C17) + Glycerol in the cytosol. anteisoheptadecanoyl-cardiolipin synthase, encoded by unknown gene.
- 2 Phosphatidylglycerol (15-methyl-hexadecanoyl, iso-C17) <=> cardiolipin (15-methyl-hexadecanoyl, iso-C17) + Glycerol in the cytosol. isoheptadecanoyl-cardiolipin synthase, encoded by unknown gene.
- Glycerol + NAD+ => glycerone + H+ + NADH in the cytosol. Glycerol dehydrogenase (EC 1.1.1.6), encoded by (g.207382.CDS.2079 or g.207382.CDS.1817) or (g.207382.CDS.1817 or g.207382.CDS.2079).
- ATP + glycerone => ADP + Dihydroxyacetone phosphate + H+ in the cytosol. dihydroxyacetone kinase (EC 2.7.1.29), encoded by g.207382.CDS.1548 or g.207382.CDS.1993 or g.207382.CDS.1119 or (g.207382.CDS.2071 or g.207382.CDS.2544).
- Glycerol 3-phosphate + NAD+ <=> Dihydroxyacetone phosphate + H+ + NADH in the cytosol. Glycerol-3-Phosphate Dehydrogenase (NAD) (EC 1.1.1.8, 1.1.1.94), encoded by g.207382.CDS.236 or g.207382.CDS.236.
- Glycerol 3-phosphate + NADP+ <=> Dihydroxyacetone phosphate + H+ + NADPH in the cytosol. glycerol-3-phosphate dehydrogenase (NADP) (EC 1.1.1.94), encoded by g.207382.CDS.236 or g.207382.CDS.236.
- ATP + Glycerol => ADP + Glycerol 3-phosphate + H+ in the cytosol. Glycerol Kinase (EC 2.7.1.30), encoded by g.207382.CDS.2124.
- Dodecanoyl-ACP (n-C12:0ACP) + Glycerol 3-phosphate => 1-acyl-sn-glycerol 3-phosphate(2-) + acyl carrier protein in the cytosol. glycerol-3-phosphate acyltransferase (C12:0) (EC 2.3.1.15), encoded by (g.207382.CDS.1526 or g.207382.CDS.921) and g.207382.CDS.364.
- 1-acyl-sn-glycerol 3-phosphate(2-) + Dodecanoyl-ACP (n-C12:0ACP) => acyl carrier protein + 1,2-didodecanoyl-sn-glycerol 3-phosphate in the cytosol. 1-tetradecanoyl-sn-glycerol 3-phosphate O-acyltransferase (n-C12:0) (EC 2.3.1.51), encoded by g.207382.CDS.684.
- CTP + H+ + 1,2-didodecanoyl-sn-glycerol 3-phosphate => CDP-1,2-didodecanoylglycerol + Diphosphate in the cytosol. CDP-diacylglycerol synthetase (n-C12:0) (EC 2.7.7.41), encoded by g.207382.CDS.675.
- CDP-1,2-didodecanoylglycerol + Glycerol 3-phosphate => CMP + H+ + Phosphatidylglycerophosphate (didodecanoyl, n-C12:0) in the cytosol. Phosphatidylglycerol synthase (n-C12:0) (EC 2.7.8.5), encoded by g.207382.CDS.2113 or g.207382.CDS.2248.
- H2O + Phosphatidylglycerophosphate (didodecanoyl, n-C12:0) => Phosphatidylglycerol (didodecanoyl, n-C12:0) + phosphate in the cytosol. phosphatidylglycerol phosphate phosphatase (n-C14:0) (EC 3.1.3.27), encoded by g.207382.CDS.858.
- CDP-1,2-didodecanoylglycerol + L-serine => CMP + H+ + phosphatidylserine (didodecanoyl, n-C12:0) in the cytosol. Phosphatidylserine syntase (n-C12:0) (EC 2.7.8.8), no gene assigned.
- H+ + phosphatidylserine (didodecanoyl, n-C12:0) => CO2 + phosphatidylethanolamine (didodecanoyl, n-C12:0) in the cytosol. Phosphatidylserine decarboxylase (n-C12:0) (EC 4.1.1.65), no gene assigned.
- Glycerol 3-phosphate + Myristoyl-ACP (n-C14:0ACP) => 1-tetradecanoyl-sn-glycerol 3-phosphate + acyl carrier protein in the cytosol. glycerol-3-phosphate acyltransferase (C14:0) (EC 2.3.1.15), encoded by (g.207382.CDS.921 or g.207382.CDS.1526) and g.207382.CDS.364.
- 1-tetradecanoyl-sn-glycerol 3-phosphate + Myristoyl-ACP (n-C14:0ACP) => acyl carrier protein + 1,2-ditetradecanoyl-sn-glycerol 3-phosphate in the cytosol. 1-tetradecanoyl-sn-glycerol 3-phosphate O-acyltransferase (n-C14:0) (EC 2.3.1.51), encoded by g.207382.CDS.684.
- Glycerol 3-phosphate + cis-tetradec-7-enoyl-[acyl-carrier protein] (n-C14:1) => 1-tetradec-7-enoyl-sn-glycerol 3-phosphate + acyl carrier protein in the cytosol. glycerol-3-phosphate acyltransferase (C14:1) (EC 2.3.1.15), encoded by g.207382.CDS.364 and (g.207382.CDS.921 or g.207382.CDS.1526).
- 1-tetradec-7-enoyl-sn-glycerol 3-phosphate + cis-tetradec-7-enoyl-[acyl-carrier protein] (n-C14:1) => acyl carrier protein + 1,2-ditetradec-7-enoyl-sn-glycerol 3-phosphate in the cytosol. 1-tetradec-7-enoyl-sn-glycerol 3-phosphate O-acyltransferase (n-C14:1) (EC 2.3.1.51), encoded by g.207382.CDS.684.
- CTP + H+ + 1,2-ditetradec-7-enoyl-sn-glycerol 3-phosphate => CDP-1,2-ditetradec-7-enoylglycerol + Diphosphate in the cytosol. CDP-diacylglycerol synthetase (n-C14:1) (EC 2.7.7.41), encoded by g.207382.CDS.675.
- CDP-1,2-ditetradec-7-enoylglycerol + Glycerol 3-phosphate => CMP + H+ + Phosphatidylglycerophosphate (ditetradec-7-enoyl, n-C14:1) in the cytosol. Phosphatidylglycerol synthase (n-C14:1), encoded by g.207382.CDS.2113 or g.207382.CDS.2248.
- H2O + Phosphatidylglycerophosphate (ditetradec-7-enoyl, n-C14:1) => Phosphatidylglycerol (ditetradec-7-enoyl, n-C14:1) + phosphate in the cytosol. phosphatidylglycerol phosphate phosphatase (n-C14:1), encoded by g.207382.CDS.858.
- Glycerol 3-phosphate + Palmitoyl-ACP (n-C16:0ACP) => 1-hexadecanoyl-sn-glycerol 3-phosphate + acyl carrier protein in the cytosol. glycerol-3-phosphate acyltransferase (C16:0) (EC 2.3.1.15), encoded by (g.207382.CDS.921 or g.207382.CDS.1526) and g.207382.CDS.364.
- 1-hexadecanoyl-sn-glycerol 3-phosphate + Palmitoyl-CoA (n-C16:0CoA) => CoA + 1,2-dihexadecanoyl-sn-glycerol 3-phosphate in the cytosol. palmitoyl-1-acylglycerol-3-phosphate O-acyltransferase, encoded by g.207382.CDS.684.
- CTP + H+ + 1,2-dihexadecanoyl-sn-glycerol 3-phosphate => CDP-1,2-dihexadecanoylglycerol + Diphosphate in the cytosol. CDP-diacylglycerol synthetase (n-C16:0) (EC 2.7.7.41), encoded by g.207382.CDS.675.
- CDP-1,2-dihexadecanoylglycerol + Glycerol 3-phosphate => CMP + H+ + Phosphatidylglycerophosphate (dihexadecanoyl, n-C16:0) in the cytosol. Phosphatidylglycerol synthase (n-C16:0) (EC 2.7.8.5), encoded by g.207382.CDS.2113 or g.207382.CDS.2248.
- H2O + Phosphatidylglycerophosphate (dihexadecanoyl, n-C16:0) => Phosphatidylglycerol (dihexadecanoyl, n-C16:0) + phosphate in the cytosol. phosphatidylglycerol phosphate phosphatase (n-C16:0) (EC 3.1.3.27), encoded by g.207382.CDS.858.
- CDP-1,2-dihexadecanoylglycerol + L-serine => CMP + H+ + phosphatidylserine (dihexadecanoyl, n-C16:0) in the cytosol. Phosphatidylserine syntase (n-C16:0) (EC 2.7.8.8), no gene assigned.
- H+ + phosphatidylserine (dihexadecanoyl, n-C16:0) => CO2 + phosphatidylethanolamine (dihexadecanoyl, n-C16:0) in the cytosol. Phosphatidylserine decarboxylase (n-C16:0) (EC 4.1.1.65), no gene assigned.
- 1-hexadecanoyl-sn-glycerol 3-phosphate + Palmitoyl-ACP (n-C16:0ACP) => acyl carrier protein + 1,2-dihexadecanoyl-sn-glycerol 3-phosphate in the cytosol. 1-hexadecanoyl-sn-glycerol 3-phosphate O-acyltransferase (n-C16:0) (EC 2.3.1.51), encoded by g.207382.CDS.684.
- Glycerol 3-phosphate + cis-hexadec-9-enoyl-[acyl-carrier protein] (n-C16:1) => 1-hexadec-9-enoyl-sn-glycerol 3-phosphate + acyl carrier protein in the cytosol. glycerol-3-phosphate acyltransferase (C16:1) (EC 2.3.1.15), encoded by (g.207382.CDS.921 or g.207382.CDS.1526) and g.207382.CDS.364.
- 1-hexadec-9-enoyl-sn-glycerol 3-phosphate + cis-hexadec-9-enoyl-[acyl-carrier protein] (n-C16:1) => acyl carrier protein + 1,2-dihexadec-9-enoyl-sn-glycerol 3-phosphate in the cytosol. 1-hexadec-7-enoyl-sn-glycerol 3-phosphate O-acyltransferase (n-C16:1) (EC 2.3.1.51), encoded by g.207382.CDS.684.
- CTP + H+ + 1,2-dihexadec-9-enoyl-sn-glycerol 3-phosphate => CDP-1,2-dihexadec-9-enoylglycerol + Diphosphate in the cytosol. CDP-diacylglycerol synthetase (n-C16:1) (EC 2.7.7.41), encoded by g.207382.CDS.675.
- CDP-1,2-dihexadec-9-enoylglycerol + Glycerol 3-phosphate => CMP + H+ + Phosphatidylglycerophosphate (dihexadec-9-enoyl, n-C16:1) in the cytosol. Phosphatidylglycerol synthase (n-C16:1) (EC 2.7.8.5), encoded by g.207382.CDS.2248 or g.207382.CDS.2113.
- H2O + Phosphatidylglycerophosphate (dihexadec-9-enoyl, n-C16:1) => Phosphatidylglycerol (dihexadec-9-enoyl, n-C16:1) + phosphate in the cytosol. phosphatidylglycerol phosphate phosphatase (n-C16:1) (EC 3.1.3.27), encoded by g.207382.CDS.858.
- Glycerol 3-phosphate + Octadecanoyl-ACP (n-C18:0ACP) => 1-octadecanoyl-sn-glycerol 3-phosphate + acyl carrier protein in the cytosol. glycerol-3-phosphate acyltransferase (C18:0) (EC 2.3.1.15), encoded by (g.207382.CDS.1526 or g.207382.CDS.921) and g.207382.CDS.364.
- 1-octadecanoyl-sn-glycerol 3-phosphate + Octadecanoyl-ACP (n-C18:0ACP) => acyl carrier protein + 1,2-dioctadecanoyl-sn-glycerol 3-phosphate in the cytosol. 1-octadecanoyl-sn-glycerol 3-phosphate O-acyltransferase (n-C18:0) (EC 2.3.1.51), encoded by g.207382.CDS.684.
- H2O + 1,2-dioctadecanoyl-sn-glycerol 3-phosphate => 1,2-Diacyl-sn-glycerol (dioctadecanoyl, n-C18:0) + phosphate in the cytosol. Phosphatidate phosphatase (n-C18:0), no gene assigned.
- 1,2-Diacyl-sn-glycerol (dioctadecanoyl, n-C18:0) + ATP => ADP + H+ + 1,2-dioctadecanoyl-sn-glycerol 3-phosphate in the cytosol. diacylglycerol kinase (n-C18:0), encoded by g.207382.CDS.2080.
- Glycerol 3-phosphate + cis-octadec-11-enoyl-[acyl-carrier protein] (n-C18:1) => 1-octadec-11-enoyl-sn-glycerol 3-phosphate + acyl carrier protein in the cytosol. glycerol-3-phosphate acyltransferase (C18:1) (EC 2.3.1.15), encoded by g.207382.CDS.364 and (g.207382.CDS.1526 or g.207382.CDS.921).
- 1-octadec-11-enoyl-sn-glycerol 3-phosphate + cis-octadec-11-enoyl-[acyl-carrier protein] (n-C18:1) => acyl carrier protein + 1,2-dioctadec-11-enoyl-sn-glycerol 3-phosphate in the cytosol. 1-octadec-7-enoyl-sn-glycerol 3-phosphate O-acyltransferase (n-C18:1) (EC 2.3.1.51), encoded by g.207382.CDS.684.
- CTP + H+ + 1,2-dioctadec-11-enoyl-sn-glycerol 3-phosphate => CDP-1,2-dioctadec-11-enoylglycerol + Diphosphate in the cytosol. CDP-diacylglycerol synthetase (n-C18:1) (EC 2.7.7.41), encoded by g.207382.CDS.675.
- CDP-1,2-dioctadec-11-enoylglycerol + Glycerol 3-phosphate => CMP + H+ + Phosphatidylglycerophosphate (dioctadec-11-enoyl, n-C18:1) in the cytosol. Phosphatidylglycerol synthase (n-C18:1) (EC 2.7.8.5), encoded by g.207382.CDS.2248 or g.207382.CDS.2113.
- H2O + Phosphatidylglycerophosphate (dioctadec-11-enoyl, n-C18:1) => Phosphatidylglycerol (dioctadec-11-enoyl, n-C18:1) + phosphate in the cytosol. phosphatidylglycerol phosphate phosphatase (n-C18:1) (EC 3.1.3.27), encoded by g.207382.CDS.858.
- CDP-1,2-dioctadec-11-enoylglycerol + L-serine => CMP + H+ + phosphatidylserine (dioctadec-11-enoyl, n-C18:1) in the cytosol. Phosphatidylserine syntase (n-C18:1) (EC 2.7.8.8), no gene assigned.
- H+ + phosphatidylserine (dioctadec-11-enoyl, n-C18:1) => CO2 + phosphatidylethanolamine (dioctadec-11-enoyl, n-C18:1) in the cytosol. Phosphatidylserine decarboxylase (n-C18:1) (EC 4.1.1.65), no gene assigned.
- fa4coa,Anteiso-C15:0 CoA Anteisopentadecanoyl-CoA + Glycerol 3-phosphate + H+ => 1-anteisopentadecanoyl-sn-glycerol 3-phosphate (12-methyl-tetradecanoyl, anteiso-C15) + CoA in the cytosol. anteisopentadecanoyl-glycerol-3-phosphate O-acyltransferase, encoded by (g.207382.CDS.921 or g.207382.CDS.1526) and g.207382.CDS.364.
- 1-anteisopentadecanoyl-sn-glycerol 3-phosphate (12-methyl-tetradecanoyl, anteiso-C15) + fa4coa,Anteiso-C15:0 CoA Anteisopentadecanoyl-CoA => CoA + H+ + 1,2-dianteisopentadecanoyl-sn-glycerol 3-phosphate (12-methyl-tetradecanoyl, anteiso-C15) in the cytosol. anteisopentadecanoyl-1-acylglycerol-3-phosphate O-acyltransferase, encoded by g.207382.CDS.684.
- CTP + H+ + 1,2-dianteisopentadecanoyl-sn-glycerol 3-phosphate (12-methyl-tetradecanoyl, anteiso-C15) => CDP-1,2-dianteisopentadecanoylglycerol (12-methyl-tetradecanoyl, anteiso-C15) + Diphosphate in the cytosol. anteisopentadecanoyl-phosphatidate cytidylyltransferase, encoded by g.207382.CDS.675.
- CDP-1,2-dianteisopentadecanoylglycerol (12-methyl-tetradecanoyl, anteiso-C15) + Glycerol 3-phosphate => CMP + H+ + Phosphatidylglycerophosphate (12-methyl-tetradecanoyl, anteiso-C15) in the cytosol. anteisopentadecanoyl-CDPdiacylglycerolsn-glycerol-3-phosphate 3-phosphatidyltransferase, encoded by g.207382.CDS.2248 or g.207382.CDS.2113.
- H2O + Phosphatidylglycerophosphate (12-methyl-tetradecanoyl, anteiso-C15) => Phosphatidylglycerol (12-methyl-tetradecanoyl, anteiso-C15) + phosphate in the cytosol. anteisopentadecanoyl-Phosphatidylglycerophosphate phosphohydrolase, encoded by g.207382.CDS.858.
- fa12coa,Anteiso-C17:0 CoA Anteisoheptadecanoyl-CoA + Glycerol 3-phosphate => 1-anteisoheptadecanoyl-sn-glycerol 3-phosphate (14-methyl-hexadecanoyl, anteiso-C17) + CoA in the cytosol. anteisoheptadecanoyl-glycerol-3-phosphate O-acyltransferase, encoded by g.207382.CDS.364 and (g.207382.CDS.921 or g.207382.CDS.1526).
- 1-anteisoheptadecanoyl-sn-glycerol 3-phosphate (14-methyl-hexadecanoyl, anteiso-C17) + fa12coa,Anteiso-C17:0 CoA Anteisoheptadecanoyl-CoA => CoA + 1,2-dianteisoheptadecanoyl-sn-glycerol 3-phosphate (14-methyl-hexadecanoyl, anteiso-C17) in the cytosol. anteisoheptadecanoyl-1-acylglycerol-3-phosphate O-acyltransferase, encoded by g.207382.CDS.684.
- CTP + H+ + 1,2-dianteisoheptadecanoyl-sn-glycerol 3-phosphate (14-methyl-hexadecanoyl, anteiso-C17) => CDP-1,2-dianteisoheptadecanoylglycerol (14-methyl-hexadecanoyl, anteiso-C17) + Diphosphate in the cytosol. anteisoheptadecanoyl-phosphatidate cytidylyltransferase, encoded by g.207382.CDS.675.
- CDP-1,2-dianteisoheptadecanoylglycerol (14-methyl-hexadecanoyl, anteiso-C17) + Glycerol 3-phosphate => CMP + H+ + Phosphatidylglycerophosphate (14-methyl-hexadecanoyl, anteiso-C17) in the cytosol. anteisoheptadecanoyl-CDPdiacylglycerolsn-glycerol-3-phosphate 3-phosphatidyltransferase, encoded by g.207382.CDS.2113 or g.207382.CDS.2248.
- H2O + Phosphatidylglycerophosphate (14-methyl-hexadecanoyl, anteiso-C17) => Phosphatidylglycerol (14-methyl-hexadecanoyl, anteiso-C17) + phosphate in the cytosol. anteisoheptadecanoyl-Phosphatidylglycerophosphate phosphohydrolase, encoded by g.207382.CDS.858.
- CDP-1,2-dianteisoheptadecanoylglycerol (14-methyl-hexadecanoyl, anteiso-C17) + L-serine => CMP + H+ + Phosphatidylserine (14-methyl-hexadecanoyl, anteiso-C17) in the cytosol. anteisoheptadecanoyl-CDPdiacylglycerol-serine O-phosphatidyltransferase, encoded by unknown gene.
- H+ + Phosphatidylserine (14-methyl-hexadecanoyl, anteiso-C17) => CO2 + Phosphatidylethanolamine (14-methyl-hexadecanoyl, anteiso-C17) in the cytosol. anteisoheptadecanoyl-phosphatidylserine decarboxylase, encoded by unknown gene.
- H2O + 1,2-dianteisoheptadecanoyl-sn-glycerol 3-phosphate (14-methyl-hexadecanoyl, anteiso-C17) => 1,2-Dianteisoheptadecanoyl-sn-glycerol + phosphate in the cytosol. anteisoheptadecanoyl-phosphatidic acid phosphatase, no gene assigned.
- 1,2-Dianteisoheptadecanoyl-sn-glycerol + ATP => ADP + H+ + 1,2-dianteisoheptadecanoyl-sn-glycerol 3-phosphate (14-methyl-hexadecanoyl, anteiso-C17) in the cytosol. anteisoheptadecanoyl-Diacylglycerol kinase, encoded by g.207382.CDS.2080.
- Glycerol 3-phosphate + H+ + fa1coa,Iso-C14:0 CoA Isotetradecanoyl-CoA => 1-isotetradecanoyl-sn-glycerol 3-phosphate (12-methyl-tridecanoyl, iso-C14) + CoA in the cytosol. isotetradecanoyl-glycerol-3-phosphate O-acyltransferase, encoded by g.207382.CDS.364 and (g.207382.CDS.921 or g.207382.CDS.1526).
- 1-isotetradecanoyl-sn-glycerol 3-phosphate (12-methyl-tridecanoyl, iso-C14) + fa1coa,Iso-C14:0 CoA Isotetradecanoyl-CoA => CoA + H+ + 1,2-diisotetradecanoyl-sn-glycerol 3-phosphate (12-methyl-tridecanoyl, iso-C14) in the cytosol. isotetradecanoyl-1-acylglycerol-3-phosphate O-acyltransferase, encoded by g.207382.CDS.684.
- CTP + H+ + 1,2-diisotetradecanoyl-sn-glycerol 3-phosphate (12-methyl-tridecanoyl, iso-C14) => CDP-1,2-diisotetradecanoylglycerol (12-methyl-tridecanoyl, iso-C14) + Diphosphate in the cytosol. isotetradecanoyl-phosphatidate cytidylyltransferase, encoded by g.207382.CDS.675.
- CDP-1,2-diisotetradecanoylglycerol (12-methyl-tridecanoyl, iso-C14) + Glycerol 3-phosphate => CMP + H+ + Phosphatidylglycerophosphate (12-methyltridecanoyl, iso-C14) in the cytosol. isotetradecanoyl-CDPdiacylglycerolsn-glycerol-3-phosphate 3-phosphatidyltransferase, encoded by g.207382.CDS.2248 or g.207382.CDS.2113.
- H2O + Phosphatidylglycerophosphate (12-methyltridecanoyl, iso-C14) => Phosphatidylglycerol (12-methyltridecanoyl, iso-C14) + phosphate in the cytosol. isotetradecanoyl-Phosphatidylglycerophosphate phosphohydrolase, encoded by g.207382.CDS.858.
- Glycerol 3-phosphate + H+ + fa3coa,Iso-C15:0 CoA Isopentadecanoyl-CoA => 1-isopentadecanoyl-sn-glycerol 3-phosphate (13-methyl-tetradecanoyl, iso-C15) + CoA in the cytosol. isopentadecanoyl-glycerol-3-phosphate O-acyltransferase, encoded by (g.207382.CDS.921 or g.207382.CDS.1526) and g.207382.CDS.364.
- 1-isopentadecanoyl-sn-glycerol 3-phosphate (13-methyl-tetradecanoyl, iso-C15) + fa3coa,Iso-C15:0 CoA Isopentadecanoyl-CoA => CoA + H+ + 1,2-diisopentadecanoyl-sn-glycerol 3-phosphate (13-methyl-tetradecanoyl, iso-C15) in the cytosol. isopentadecanoyl-1-acylglycerol-3-phosphate O-acyltransferase, encoded by g.207382.CDS.684.
- CTP + H+ + 1,2-diisopentadecanoyl-sn-glycerol 3-phosphate (13-methyl-tetradecanoyl, iso-C15) => CDP-1,2-diisopentadecanoylglycerol (13-methyl-tetradecanoyl, iso-C15) + Diphosphate in the cytosol. isopentadecanoyl-phosphatidate cytidylyltransferase, encoded by g.207382.CDS.675.
- CDP-1,2-diisopentadecanoylglycerol (13-methyl-tetradecanoyl, iso-C15) + Glycerol 3-phosphate => CMP + H+ + Phosphatidylglycerophosphate (13-methyltetradecanoyl, iso-C15) in the cytosol. isopentadecanoyl-CDPdiacylglycerolsn-glycerol-3-phosphate 3-phosphatidyltransferase, encoded by g.207382.CDS.2113 or g.207382.CDS.2248.
- H2O + Phosphatidylglycerophosphate (13-methyltetradecanoyl, iso-C15) => Phosphatidylglycerol (13-methyltetradecanoyl, iso-C15) + phosphate in the cytosol. isopentadecanoyl-Phosphatidylglycerophosphate phosphohydrolase, encoded by g.207382.CDS.858.
- Glycerol 3-phosphate + H+ + fa6coa,Iso-C16:0 CoA Isohexadecanoyl-CoA => 1-isohexadecanoyl-sn-glycerol 3-phosphate (14-methyl-pentadecanoyl, iso-C16) + CoA in the cytosol. isohexadecanoyl-glycerol-3-phosphate O-acyltransferase, encoded by (g.207382.CDS.921 or g.207382.CDS.1526) and g.207382.CDS.364.
- 1-isohexadecanoyl-sn-glycerol 3-phosphate (14-methyl-pentadecanoyl, iso-C16) + fa6coa,Iso-C16:0 CoA Isohexadecanoyl-CoA => CoA + H+ + 1,2-diisohexadecanoyl-sn-glycerol 3-phosphate (14-methyl-pentadecanoyl, iso-C16) in the cytosol. isohexadecanoyl-1-acylglycerol-3-phosphate O-acyltransferase, encoded by g.207382.CDS.684.
- CTP + H+ + 1,2-diisohexadecanoyl-sn-glycerol 3-phosphate (14-methyl-pentadecanoyl, iso-C16) => CDP-1,2-diisohexadecanoylglycerol (14-methyl-pentadecanoyl, iso-C16) + Diphosphate in the cytosol. isohexadecanoyl-phosphatidate cytidylyltransferase, encoded by g.207382.CDS.675.
- CDP-1,2-diisohexadecanoylglycerol (14-methyl-pentadecanoyl, iso-C16) + Glycerol 3-phosphate => CMP + H+ + Phosphatidylglycerophosphate (14-methylpentadecanoyl, iso-C16) in the cytosol. isohexadecanoyl-CDPdiacylglycerolsn-glycerol-3-phosphate 3-phosphatidyltransferase, encoded by g.207382.CDS.2113 or g.207382.CDS.2248.
- H2O + Phosphatidylglycerophosphate (14-methylpentadecanoyl, iso-C16) => Phosphatidylglycerol (14-methylpentadecanoyl, iso-C16) + phosphate in the cytosol. isohexadecanoyl-Phosphatidylglycerophosphate phosphohydrolase, encoded by g.207382.CDS.858.
- Glycerol 3-phosphate + fa11coa, Iso-C17:0 CoA Isoheptadecanoyl-CoA => 1-isoheptadecanoyl-sn-glycerol 3-phosphate (15-methyl-hexadecanoyl, iso-C17) + CoA in the cytosol. isoheptadecanoyl-glycerol-3-phosphate O-acyltransferase, encoded by g.207382.CDS.364 and (g.207382.CDS.1526 or g.207382.CDS.921).
- 1-isoheptadecanoyl-sn-glycerol 3-phosphate (15-methyl-hexadecanoyl, iso-C17) + fa11coa, Iso-C17:0 CoA Isoheptadecanoyl-CoA => CoA + 1,2-diisoheptadecanoyl-sn-glycerol 3-phosphate (15-methyl-hexadecanoyl, iso-C17) in the cytosol. isoheptadecanoyl-1-acylglycerol-3-phosphate O-acyltransferase, encoded by g.207382.CDS.684.
- CTP + H+ + 1,2-diisoheptadecanoyl-sn-glycerol 3-phosphate (15-methyl-hexadecanoyl, iso-C17) => CDP-1,2-diisoheptadecanoylglycerol (15-methyl-hexadecanoyl, iso-C17) + Diphosphate in the cytosol. isoheptadecanoyl-phosphatidate cytidylyltransferase, encoded by g.207382.CDS.675.
- CDP-1,2-diisoheptadecanoylglycerol (15-methyl-hexadecanoyl, iso-C17) + Glycerol 3-phosphate => CMP + H+ + Phosphatidylglycerophosphate (15-methyl-hexadecanoyl, iso-C17) in the cytosol. isoheptadecanoyl-CDPdiacylglycerolsn-glycerol-3-phosphate 3-phosphatidyltransferase, encoded by g.207382.CDS.2113 or g.207382.CDS.2248.
- H2O + Phosphatidylglycerophosphate (15-methyl-hexadecanoyl, iso-C17) => Phosphatidylglycerol (15-methyl-hexadecanoyl, iso-C17) + phosphate in the cytosol. isoheptadecanoyl-Phosphatidylglycerophosphate phosphohydrolase, encoded by g.207382.CDS.858.
- CDP-1,2-diisoheptadecanoylglycerol (15-methyl-hexadecanoyl, iso-C17) + L-serine => CMP + H+ + Phosphatidylserine (15-methyl-hexadecanoyl, iso-C17) in the cytosol. isoheptadecanoyl-CDPdiacylglycerol-serine O-phosphatidyltransferase, encoded by unknown gene.
- H+ + Phosphatidylserine (15-methyl-hexadecanoyl, iso-C17) => CO2 + Phosphatidylethanolamine (15-methyl-hexadecanoyl, iso-C17) in the cytosol. isoheptadecanoyl-phosphatidylserine decarboxylase, encoded by unknown gene.
- H2O + 1,2-diisoheptadecanoyl-sn-glycerol 3-phosphate (15-methyl-hexadecanoyl, iso-C17) => 1,2-Diisoheptadecanoyl-sn-glycerol + phosphate in the cytosol. isoheptadecanoyl-phosphatidic acid phosphatase, no gene assigned.
- 1,2-Diisoheptadecanoyl-sn-glycerol + ATP => ADP + H+ + 1,2-diisoheptadecanoyl-sn-glycerol 3-phosphate (15-methyl-hexadecanoyl, iso-C17) in the cytosol. isoheptadecanoyl-Diacylglycerol kinase, encoded by g.207382.CDS.2080.
- CDP-1,2-dioctadecanoylglycerol + L-serine => CMP + H+ + phosphatidylserine (dioctadecanoyl, n-C18:0) in the cytosol. Phosphatidylserine syntase (n-C18:0) (EC 2.7.8.8), encoded by unknown gene.
- H+ + phosphatidylserine (dioctadecanoyl, n-C18:0) => CO2 + phosphatidylethanolamine (dioctadecanoyl, n-C18:0) in the cytosol. Phosphatidylserine decarboxylase (n-C18:0) (EC 4.1.1.65), encoded by unknown gene.
- Acetyl-CoA + H2O + 2,3,4,5-Tetrahydrodipicolinate <=> N Acetyl L 2 amino 6 oxopimelate + CoA in the cytosol. apolipoprotein N acyl transferase, encoded by g.207382.CDS.1918.
- 1,2-Diacyl-sn-glycerol (didodecanoyl, n-C12:0) + ATP => ADP + H+ + 1,2-didodecanoyl-sn-glycerol 3-phosphate in the cytosol. diacylglycerol kinase (n-C12:0), encoded by g.207382.CDS.2080.
- 1,2-Diacyl-sn-glycerol (ditetradecanoyl, n-C14:0) + ATP => ADP + H+ + 1,2-ditetradecanoyl-sn-glycerol 3-phosphate in the cytosol. diacylglycerol kinase (n-C14:0), encoded by g.207382.CDS.2080.
- 1,2-Diacyl-sn-glycerol (ditetradec-7-enoyl, n-C14:1) + ATP => ADP + H+ + 1,2-ditetradec-7-enoyl-sn-glycerol 3-phosphate in the cytosol. diacylglycerol kinase (n-C14:1), encoded by g.207382.CDS.2080.
- 1,2-Diacyl-sn-glycerol (dihexadecanoyl, n-C16:0) + ATP => ADP + H+ + 1,2-dihexadecanoyl-sn-glycerol 3-phosphate in the cytosol. diacylglycerol kinase (n-C16:0) (EC 2.7.1.107), encoded by g.207382.CDS.2080.
- 1,2-Diacyl-sn-glycerol (dihexadec-9-enoyl, n-C16:1) + ATP => ADP + H+ + 1,2-dihexadec-9-enoyl-sn-glycerol 3-phosphate in the cytosol. diacylglycerol kinase (n-C16:1), encoded by g.207382.CDS.2080.
- 1,2-Diacyl-sn-glycerol (dioctadec-11-enoyl, n-C18:1) + ATP => ADP + H+ + 1,2-dioctadec-11-enoyl-sn-glycerol 3-phosphate in the cytosol. diacylglycerol kinase (n-C18:1), encoded by g.207382.CDS.2080.
- 1,2-Dianteisopentadecanoyl-sn-glycerol + ATP => ADP + H+ + 1,2-dianteisopentadecanoyl-sn-glycerol 3-phosphate (12-methyl-tetradecanoyl, anteiso-C15) in the cytosol. anteisopentadecanoyl-Diacylglycerol kinase, encoded by g.207382.CDS.2080.
- 1,2-Diisohexadecanoyl-sn-glycerol + ATP => ADP + H+ + 1,2-diisohexadecanoyl-sn-glycerol 3-phosphate (14-methyl-pentadecanoyl, iso-C16) in the cytosol. isohexadecanoyl-Diacylglycerol kinase, encoded by g.207382.CDS.2080.
- 1,2-Diisopentadecanoyl-sn-glycerol + ATP => ADP + H+ + 1,2-diisopentadecanoyl-sn-glycerol 3-phosphate (13-methyl-tetradecanoyl, iso-C15) in the cytosol. isopentadecanoyl-Diacylglycerol kinase, encoded by g.207382.CDS.2080.
- 1,2-Diisotetradecanoyl-sn-glycerol + ATP => ADP + H+ + 1,2-diisotetradecanoyl-sn-glycerol 3-phosphate (12-methyl-tridecanoyl, iso-C14) in the cytosol. isotetradecanoyl-Diacylglycerol kinase, encoded by g.207382.CDS.2080.
- CTP + O-phosphonatoethanaminium(1-) + H+ => CDP-ethanolamine(1-) + Diphosphate in the cytosol. Phosphoethanolamine Cytidyltransferase (EC 2.7.7.14), encoded by g.207382.CDS.1633.